Biosynthesis of cofactors - Desulfuromonas versatilis (part 1 of 2)
KEGG pathway dve01240
Organism: Desulfuromonas versatilis (Prokaryotes > Bacteria > Thermodesulfobacteriota > Desulfuromonas)
The steps and any description are KEGG's general ones. This genome's genes are matched to them by orthology.
Class: Pathway map

Cobalamin biosynthesis, cobyrinate a,c-diamide => cobalamin (module M00122, complete in this genome):
1. Cob(II)yrinate a,c diamide => Adenosyl cobyrinate a,c diamide. 2 ATP + 2 Cob(II)yrinate a,c diamide + [Reduced NADPH---hemoprotein reductase] <=> 2 Triphosphate + 2 Adenosyl cobyrinate a,c diamide + [Oxidized NADPH---hemoprotein reductase] (R12184, EC 2.5.1.17). Catalysed by cob(I)alamin adenosyltransferase: DESUT3_05010, DESUT3_07990.
2. Adenosyl cobyrinate a,c diamide => Adenosyl cobyrinate hexaamide. Adenosyl cobyrinate a,c diamide + 4 L-Glutamine + 4 ATP + 4 H2O <=> Adenosyl cobyrinate hexaamide + 4 L-Glutamate + 4 Orthophosphate + 4 ADP (R05225, EC 6.3.5.10). Catalysed by adenosylcobyric acid synthase: cbiH (DESUT3_08170).
3. Adenosyl cobyrinate hexaamide => Adenosyl cobinamide. ATP + Adenosyl cobyrinate hexaamide + (R)-1-Aminopropan-2-ol <=> ADP + Orthophosphate + Adenosyl cobinamide (R07302, EC 6.3.1.10). Catalysed by adenosylcobinamide-phosphate synthase: cbiB (DESUT3_08180).
4. Adenosyl cobinamide => Adenosyl cobinamide phosphate. Adenosyl cobinamide + ATP <=> Adenosyl cobinamide phosphate + ADP (R05221, EC 2.7.1.156). Catalysed by adenosylcobinamide kinase / adenosylcobinamide-phosphate guanylyltransferase: cobU (DESUT3_08000). Alternatively: Adenosyl cobinamide + GTP <=> Adenosyl cobinamide phosphate + GDP (R06558, EC 2.7.1.156). Catalysed by adenosylcobinamide kinase / adenosylcobinamide-phosphate guanylyltransferase: cobU.
  Alternative to steps 3-4: Adenosyl cobyrinate hexaamide => Adenosyl cobinamide phosphate. Adenosyl cobyrinate hexaamide + D-1-Aminopropan-2-ol O-phosphate + ATP <=> Adenosyl cobinamide phosphate + ADP + Orthophosphate (R06529, EC 6.3.1.10). Catalysed by adenosylcobinamide-phosphate synthase: cbiB.
5. Adenosyl cobinamide phosphate => Adenosine-GDP-cobinamide. Adenosyl cobinamide phosphate + GTP <=> Adenosine-GDP-cobinamide + Diphosphate (R05222, EC 2.7.7.62). Catalysed by adenosylcobinamide kinase / adenosylcobinamide-phosphate guanylyltransferase: cobU.
6. New starting compound: Dimethylbenzimidazole => N1-(5-Phospho-alpha-D-ribosyl)-5,6-dimethylbenzimidazole. Nicotinate D-ribonucleotide + Dimethylbenzimidazole <=> Nicotinate + N1-(5-Phospho-alpha-D-ribosyl)-5,6-dimethylbenzimidazole + H+ (R04148, EC 2.4.2.21). Catalysed by nicotinate-nucleotide--dimethylbenzimidazole phosphoribosyltransferase: cobT (DESUT3_08010).
7. N1-(5-Phospho-alpha-D-ribosyl)-5,6-dimethylbenzimidazole => alpha-Ribazole. N1-(5-Phospho-alpha-D-ribosyl)-5,6-dimethylbenzimidazole + H2O <=> alpha-Ribazole + Orthophosphate (R04594, EC 3.1.3.73). Catalysed by alpha-ribazole phosphatase: cobC (DESUT3_08030).
8. Adenosine-GDP-cobinamide + alpha-Ribazole => Cobamide coenzyme. Cobamide coenzyme + GMP <=> Adenosine-GDP-cobinamide + alpha-Ribazole (R05223, EC 2.7.8.26). Catalysed by adenosylcobinamide-GDP ribazoletransferase: cobS (DESUT3_08020).

Pimeloyl-ACP biosynthesis, BioC-BioH pathway, malonyl-ACP => pimeloyl-ACP (module M00572, complete in this genome):
1. Malonyl-[acyl-carrier protein] => Malonyl-[acp] methyl ester. S-Adenosyl-L-methionine + Malonyl-[acyl-carrier protein] <=> S-Adenosyl-L-homocysteine + Malonyl-[acp] methyl ester (R09543, EC 2.1.1.197). Catalysed by malonyl-CoA O-methyltransferase: bioC (DESUT3_28090).
2. Malonyl-[acp] methyl ester => 3-Ketoglutaryl-[acp] methyl ester. Malonyl-[acp] methyl ester + Malonyl-[acyl-carrier protein] <=> 3-Ketoglutaryl-[acp] methyl ester + CO2 + Acyl-carrier protein (R10115, EC 2.3.1.179, 2.3.1.41). Catalysed by 3-oxoacyl-[acyl-carrier-protein] synthase I: DESUT3_01000, fabB (DESUT3_02480); 3-oxoacyl-[acyl-carrier-protein] synthase II: DESUT3_02500, DESUT3_02610, DESUT3_02620, DESUT3_02700, fabF-2 (DESUT3_18280).
3. 3-Ketoglutaryl-[acp] methyl ester => 3-Hydroxyglutaryl-[acp] methyl ester. 3-Ketoglutaryl-[acp] methyl ester + NADPH + H+ <=> 3-Hydroxyglutaryl-[acp] methyl ester + NADP+ (R10116, EC 1.1.1.100). Catalysed by 3-oxoacyl-[acyl-carrier protein] reductase: fabG (DESUT3_02470), fabG-2 (DESUT3_18260), DESUT3_37450.
4. 3-Hydroxyglutaryl-[acp] methyl ester => Enoylglutaryl-[acp] methyl ester. 3-Hydroxyglutaryl-[acp] methyl ester <=> Enoylglutaryl-[acp] methyl ester + H2O (R10117, EC 4.2.1.59). Catalysed by 3-hydroxyacyl-[acyl-carrier-protein] dehydratase: DESUT3_02590, fabZ (DESUT3_22770).
5. Enoylglutaryl-[acp] methyl ester => Glutaryl-[acp] methyl ester. Enoylglutaryl-[acp] methyl ester + NADPH + H+ <=> Glutaryl-[acp] methyl ester + NADP+ (R10118, EC 1.3.1.10). Catalysed by enoyl-[acyl-carrier protein] reductase I: DESUT3_15600.
6. Glutaryl-[acp] methyl ester => 3-Ketopimeloyl-[acp] methyl ester. Glutaryl-[acp] methyl ester + Malonyl-[acyl-carrier protein] <=> 3-Ketopimeloyl-[acp] methyl ester + CO2 + Acyl-carrier protein (R10119, EC 2.3.1.179, 2.3.1.41). Catalysed by 3-oxoacyl-[acyl-carrier-protein] synthase I: DESUT3_01000, fabB; 3-oxoacyl-[acyl-carrier-protein] synthase II: DESUT3_02500, DESUT3_02610, DESUT3_02620, DESUT3_02700, fabF-2.
7. 3-Ketopimeloyl-[acp] methyl ester => 3-Hydroxypimeloyl-[acp] methyl ester. 3-Ketopimeloyl-[acp] methyl ester + NADPH + H+ <=> 3-Hydroxypimeloyl-[acp] methyl ester + NADP+ (R10120, EC 1.1.1.100). Catalysed by 3-oxoacyl-[acyl-carrier protein] reductase: fabG, fabG-2, DESUT3_37450.
8. 3-Hydroxypimeloyl-[acp] methyl ester => Enoylpimeloyl-[acp] methyl ester. 3-Hydroxypimeloyl-[acp] methyl ester <=> Enoylpimeloyl-[acp] methyl ester + H2O (R10121, EC 4.2.1.59). Catalysed by 3-hydroxyacyl-[acyl-carrier-protein] dehydratase: DESUT3_02590, fabZ.
9. Enoylpimeloyl-[acp] methyl ester => Pimeloyl-[acyl-carrier protein] methyl ester. Enoylpimeloyl-[acp] methyl ester + NADPH + H+ <=> Pimeloyl-[acyl-carrier protein] methyl ester + NADP+ (R10122, EC 1.3.1.10). Catalysed by enoyl-[acyl-carrier protein] reductase I: DESUT3_15600.
10. Pimeloyl-[acyl-carrier protein] methyl ester => Pimeloyl-[acyl-carrier protein]. Pimeloyl-[acyl-carrier protein] methyl ester + H2O <=> Pimeloyl-[acyl-carrier protein] + Methanol (R09725, EC 3.1.1.85). Catalysed by pimeloyl-[acyl-carrier protein] methyl ester esterase: bioH (DESUT3_28100).

Menaquinone biosynthesis, futalosine pathway (module M00930, complete in this genome):
1. Chorismate => 3-[(1-Carboxyvinyl)oxy]benzoate. Chorismate <=> 3-[(1-Carboxyvinyl)oxy]benzoate + H2O (R10666, EC 4.2.1.151). Catalysed by chorismate dehydratase: mqnA (DESUT3_17620).
2. 3-[(1-Carboxyvinyl)oxy]benzoate => 6-Amino-6-deoxyfutalosine. S-Adenosyl-L-methionine + 3-[(1-Carboxyvinyl)oxy]benzoate + H2O <=> 6-Amino-6-deoxyfutalosine + L-Methionine + HCO3- (R10667, EC 2.5.1.120). Catalysed by aminodeoxyfutalosine synthase: mqnC-2 (DESUT3_01690).
3. 6-Amino-6-deoxyfutalosine => Futalosine. 6-Amino-6-deoxyfutalosine + H2O <=> Futalosine + Ammonia (R10695, EC 3.5.4.40). Catalysed by aminodeoxyfutalosine deaminase: DESUT3_23930.
4. Futalosine => Dehypoxanthine futalosine. Futalosine + H2O <=> Dehypoxanthine futalosine + Hypoxanthine (R08587, EC 3.2.2.26). Catalysed by futalosine hydrolase: mqnB (DESUT3_01260).
5. Dehypoxanthine futalosine => Cyclic dehypoxanthine futalosine. Dehypoxanthine futalosine + S-Adenosyl-L-methionine <=> Cyclic dehypoxanthine futalosine + 5'-Deoxyadenosine + L-Methionine (R08588, EC 1.21.98.1). Catalysed by cyclic dehypoxanthinyl futalosine synthase: mqnC-1 (DESUT3_01700).
6. Cyclic dehypoxanthine futalosine => 1,4-Dihydroxy-6-naphthoate. Cyclic dehypoxanthine futalosine <=> 1,4-Dihydroxy-6-naphthoate + Glycerone (R08589, EC 4.1.99.29). Catalysed by 5,8-dihydroxy-2-naphthoate synthase: mqnD (DESUT3_01270).

Pyrimidine ribonucleotide biosynthesis, UMP => UDP/UTP,CDP/CTP (module M00052, complete in this genome):
1. UMP <=> UDP. ATP + UMP <=> ADP + UDP (R00158, EC 2.7.4.22). Catalysed by uridylate kinase: pyrH_1 (DESUT3_25350).
2. UDP <=> UTP. ATP + UDP <=> ADP + UTP (R00156, EC 2.7.4.6). Catalysed by nucleoside-diphosphate kinase: ndk (DESUT3_26290).
3. UTP => CTP. ATP + UTP + Ammonia <=> ADP + Orthophosphate + CTP (R00571, EC 6.3.4.2). Catalysed by CTP synthase: pyrG (DESUT3_25640). Alternatively: ATP + UTP + L-Glutamine + H2O <=> ADP + Orthophosphate + CTP + L-Glutamate (R00573, EC 6.3.4.2). Catalysed by CTP synthase: pyrG.
4. CTP <=> CDP. ATP + CDP <=> ADP + CTP (R00570, EC 2.7.4.6). Catalysed by nucleoside-diphosphate kinase: ndk.

NAD biosynthesis, aspartate => quinolinate => NAD (module M00115, complete in this genome):
1. L-Aspartate => Iminoaspartate. L-Aspartate + Oxygen <=> Iminoaspartate + Hydrogen peroxide (R00481, EC 1.4.3.16). Catalysed by L-aspartate oxidase: nadB (DESUT3_19390).
2. Iminoaspartate => Quinolinate. Quinolinate + 2 H2O + Orthophosphate <=> Iminoaspartate + Glycerone phosphate (R04292, EC 2.5.1.72). Catalysed by quinolinate synthase: nadA (DESUT3_00370).
3. Quinolinate => Nicotinate D-ribonucleotide. Nicotinate D-ribonucleotide + Diphosphate + CO2 <=> Quinolinate + 5-Phospho-alpha-D-ribose 1-diphosphate (R03348, EC 2.4.2.19). Catalysed by nicotinate-nucleotide pyrophosphorylase (carboxylating): nadC (DESUT3_15750).
4. Nicotinate D-ribonucleotide => Deamino-NAD+. ATP + Nicotinate D-ribonucleotide <=> Diphosphate + Deamino-NAD+ (R03005, EC 2.7.7.18). Catalysed by nicotinate-nucleotide adenylyltransferase: nadD (DESUT3_06670).
5. Deamino-NAD+ => NAD+. ATP + Deamino-NAD+ + L-Glutamine + H2O <=> AMP + Diphosphate + NAD+ + L-Glutamate (R00257, EC 6.3.5.1). Catalysed by NAD+ synthase (glutamine-hydrolysing): DESUT3_10170.

Pantothenate biosynthesis, valine/L-aspartate => pantothenate (module M00119, complete in this genome):
1. L-Valine <=> 3-Methyl-2-oxobutanoic acid. L-Valine + 2-Oxoglutarate <=> 3-Methyl-2-oxobutanoic acid + L-Glutamate (R01214, EC 2.6.1.42). Catalysed by branched-chain amino acid aminotransferase: ilvE_1 (DESUT3_06880), DESUT3_13720, ilvE_2 (DESUT3_33880).
2. 3-Methyl-2-oxobutanoic acid => 2-Dehydropantoate. 5,10-Methylenetetrahydrofolate + 3-Methyl-2-oxobutanoic acid + H2O <=> Tetrahydrofolate + 2-Dehydropantoate (R01226, EC 2.1.2.11). Catalysed by 3-methyl-2-oxobutanoate hydroxymethyltransferase: panB (DESUT3_23960).
3. 2-Dehydropantoate => (R)-Pantoate. (R)-Pantoate + NADP+ <=> 2-Dehydropantoate + NADPH + H+ (R02472, EC 1.1.1.169). Catalysed by 2-dehydropantoate 2-reductase: panE (DESUT3_40410).
4. New starting compound: L-Aspartate => beta-Alanine. L-Aspartate <=> beta-Alanine + CO2 (R00489, EC 4.1.1.11). Catalysed by aspartate 1-decarboxylase: panD (DESUT3_23940).
5. (R)-Pantoate + beta-Alanine => Pantothenate. ATP + (R)-Pantoate + beta-Alanine <=> AMP + Diphosphate + Pantothenate (R02473, EC 6.3.2.1). Catalysed by pantoate--beta-alanine ligase: panC (DESUT3_23950).

Coenzyme A biosynthesis, pantothenate => CoA (module M00120, complete in this genome):
1. Pantothenate => D-4'-Phosphopantothenate. ATP + Pantothenate <=> ADP + D-4'-Phosphopantothenate (R03018, EC 2.7.1.33). Catalysed by type III pantothenate kinase: coaX (DESUT3_15770).
2. D-4'-Phosphopantothenate => (R)-4'-Phosphopantothenoyl-L-cysteine. CTP + D-4'-Phosphopantothenate + L-Cysteine <=> CMP + Diphosphate + (R)-4'-Phosphopantothenoyl-L-cysteine (R04231, EC 6.3.2.5). Catalysed by phosphopantothenoylcysteine decarboxylase / phosphopantothenate---cysteine ligase: coaBC (DESUT3_26140).
3. (R)-4'-Phosphopantothenoyl-L-cysteine => Pantetheine 4'-phosphate. (R)-4'-Phosphopantothenoyl-L-cysteine <=> Pantetheine 4'-phosphate + CO2 (R03269, EC 4.1.1.36). Catalysed by phosphopantothenoylcysteine decarboxylase / phosphopantothenate---cysteine ligase: coaBC.
4. Pantetheine 4'-phosphate => Dephospho-CoA. ATP + Pantetheine 4'-phosphate <=> Diphosphate + Dephospho-CoA (R03035, EC 2.7.7.3). Catalysed by pantetheine-phosphate adenylyltransferase: coaD (DESUT3_20500).
5. Dephospho-CoA => CoA. ATP + Dephospho-CoA <=> ADP + CoA (R00130, EC 2.7.1.24). Catalysed by dephospho-CoA kinase: coaE (DESUT3_31970).

Adenine ribonucleotide biosynthesis, IMP => ADP,ATP (module M00049, complete in this genome):
1. IMP => N6-(1,2-Dicarboxyethyl)-AMP. GTP + IMP + L-Aspartate <=> GDP + Orthophosphate + N6-(1,2-Dicarboxyethyl)-AMP (R01135, EC 6.3.4.4). Catalysed by adenylosuccinate synthase: purA (DESUT3_04590).
2. N6-(1,2-Dicarboxyethyl)-AMP => AMP. N6-(1,2-Dicarboxyethyl)-AMP <=> Fumarate + AMP (R01083, EC 4.3.2.2). Catalysed by adenylosuccinate lyase: DESUT3_00450.
3. AMP => ADP. ATP + AMP <=> 2 ADP (R00127, EC 2.7.4.3). Catalysed by adenylate kinase: adk (DESUT3_11320).
4. ADP => ATP. ATP + NDP <=> ADP + Nucleoside triphosphate (R00331, EC 2.7.4.6). Catalysed by nucleoside-diphosphate kinase: ndk.

C1-unit interconversion, prokaryotes (module M00140, complete in this genome):
1. Tetrahydrofolate => 5,10-Methylenetetrahydrofolate. 5,10-Methylenetetrahydrofolate + Glycine + H2O <=> Tetrahydrofolate + L-Serine (R00945, EC 2.1.2.1). Catalysed by glycine hydroxymethyltransferase: glyA (DESUT3_18300).
2. 5,10-Methylenetetrahydrofolate <=> 5,10-Methenyltetrahydrofolate. 5,10-Methylenetetrahydrofolate + NADP+ <=> 5,10-Methenyltetrahydrofolate + NADPH (R01220, EC 1.5.1.5). Catalysed by methylenetetrahydrofolate dehydrogenase (NADP+) / methenyltetrahydrofolate cyclohydrolase: folD2 (DESUT3_11960).
3. 5,10-Methenyltetrahydrofolate <=> 10-Formyltetrahydrofolate. 5,10-Methenyltetrahydrofolate + H2O <=> 10-Formyltetrahydrofolate + H+ (R01655, EC 3.5.4.9). Catalysed by methylenetetrahydrofolate dehydrogenase (NADP+) / methenyltetrahydrofolate cyclohydrolase: folD2.
4. 10-Formyltetrahydrofolate => Tetrahydrofolate. Tetrahydrofolate + Formate + ATP <=> ADP + Orthophosphate + 10-Formyltetrahydrofolate (R00943, EC 6.3.4.3). Catalysed by formate--tetrahydrofolate ligase: DESUT3_00610.

Lipoic acid biosynthesis, plants and bacteria, octanoyl-ACP => dihydrolipoyl-E2/H (module M00881, complete in this genome):
1. Octanoyl-[acp] => [Lipoyl-carrier protein E2]-N6-octanoyl-L-lysine. Octanoyl-[acp] + Lipoyl-carrier protein E2 <=> [Lipoyl-carrier protein E2]-N6-octanoyl-L-lysine + Acyl-carrier protein (R12427, EC 2.3.1.181). Catalysed by lipoyl(octanoyl) transferase: lipB_1 (DESUT3_33410), lipB_2 (DESUT3_35110).
2. [Lipoyl-carrier protein E2]-N6-octanoyl-L-lysine => Enzyme N6-(dihydrolipoyl)lysine. [Lipoyl-carrier protein E2]-N6-octanoyl-L-lysine + [Fe-S] cluster scaffold protein carrying a [4Fe-4S]2+ cluster + 2 S-Adenosyl-L-methionine + 2 Reduced [2Fe-2S] ferredoxin + 8 H+ <=> Enzyme N6-(dihydrolipoyl)lysine + [Fe-S] cluster scaffold protein + 2 Hydrogen sulfide + 4 Fe2+ + 2 L-Methionine + 2 5'-Deoxyadenosine + 2 Oxidized [2Fe-2S] ferredoxin (R12423, EC 2.8.1.8). Catalysed by lipoyl synthase: lipA (DESUT3_35120).
3. From the substrate of step 1: Octanoyl-[acp] => [Glycine cleavage system H]-N6-octanoyl-L-lysine. Octanoyl-[acp] + Glycine cleavage system H <=> [Glycine cleavage system H]-N6-octanoyl-L-lysine + Acyl-carrier protein (R12428, EC 2.3.1.181). Catalysed by lipoyl(octanoyl) transferase: lipB_1, lipB_2.
4. [Glycine cleavage system H]-N6-octanoyl-L-lysine => Dihydrolipoylprotein. [Glycine cleavage system H]-N6-octanoyl-L-lysine + [Fe-S] cluster scaffold protein carrying a [4Fe-4S]2+ cluster + 2 S-Adenosyl-L-methionine + 2 Reduced [2Fe-2S] ferredoxin + 8 H+ <=> Dihydrolipoylprotein + [Fe-S] cluster scaffold protein + 2 Hydrogen sulfide + 4 Fe2+ + 2 L-Methionine + 2 5'-Deoxyadenosine + 2 Oxidized [2Fe-2S] ferredoxin (R12424, EC 2.8.1.8). Catalysed by lipoyl synthase: lipA.

Glutathione biosynthesis, glutamate => glutathione (module M00118, complete in this genome):
1. L-Glutamate => gamma-L-Glutamyl-L-cysteine. ATP + L-Glutamate + L-Cysteine <=> ADP + Orthophosphate + gamma-L-Glutamyl-L-cysteine (R00894, EC 6.3.2.2). Catalysed by glutamate---cysteine ligase: gsh1 (DESUT3_39650).
2. gamma-L-Glutamyl-L-cysteine => Glutathione. ATP + gamma-L-Glutamyl-L-cysteine + Glycine <=> ADP + Orthophosphate + Glutathione (R00497, EC 6.3.2.3). Catalysed by glutathione synthase: gshB (DESUT3_12110).

Cobalamin biosynthesis, anaerobic, uroporphyrinogen III => sirohydrochlorin => cobyrinate a,c-diamide (module M00924, partly present):
1. Uroporphyrinogen III => Precorrin 2. 2 S-Adenosyl-L-methionine + Uroporphyrinogen III <=> 2 S-Adenosyl-L-homocysteine + Precorrin 2 (R03194, EC 2.1.1.107). Catalysed by uroporphyrinogen III methyltransferase / synthase: hemD (DESUT3_05650), DESUT3_19590.
2. Precorrin 2 => Sirohydrochlorin. Precorrin 2 + NAD+ <=> Sirohydrochlorin + NADH + H+ (R03947, EC 1.3.1.76). Catalysed by precorrin-2 dehydrogenase: cysG (DESUT3_05690).
3. Sirohydrochlorin => Cobalt-sirohydrochlorin. Reaction R05807. No gene is listed for this step.
4. Cobalt-sirohydrochlorin => Cobalt-factor III. Cobalt-sirohydrochlorin + S-Adenosyl-L-methionine <=> Cobalt-factor III + S-Adenosyl-L-homocysteine (R05808, EC 2.1.1.151). Catalysed by precorrin-2/cobalt-factor-2 C20-methyltransferase: cbiL (DESUT3_08140).
5. Cobalt-factor III => Cobalt-precorrin 4. Reaction R11580. No gene is listed for this step.
6. Cobalt-precorrin 4 => Cobalt-precorrin 5A. Cobalt-precorrin 4 + S-Adenosyl-L-methionine <=> Cobalt-precorrin 5A + S-Adenosyl-L-homocysteine (R05810, EC 2.1.1.271). Catalysed by precorrin-4/cobalt-precorrin-4 C11-methyltransferase: cbiF (DESUT3_08150), cobM (DESUT3_18050).
7. Cobalt-precorrin 5A => Cobalt-precorrin 5B. Cobalt-precorrin 5A + H2O <=> Cobalt-precorrin 5B + Acetaldehyde (R07772, EC 3.7.1.12). Catalysed by cobalt-precorrin 5A hydrolase: cbiG (DESUT3_08160).
8. Cobalt-precorrin 5B => Cobalt-precorrin 6. Cobalt-precorrin 5B + S-Adenosyl-L-methionine <=> Cobalt-precorrin 6 + S-Adenosyl-L-homocysteine (R07773, EC 2.1.1.195). Catalysed by cobalt-precorrin-5B (C1)-methyltransferase: cbiD (DESUT3_08120).
9. Cobalt-precorrin 6 => Cobalt-dihydro-precorrin 6. Reaction R05812. No gene is listed for this step.
10. Cobalt-dihydro-precorrin 6 => Cobalt-precorrin 7. Cobalt-dihydro-precorrin 6 + S-Adenosyl-L-methionine <=> Cobalt-precorrin 7 + S-Adenosyl-L-homocysteine + CO2 (R07774, EC 2.1.1.196). Catalysed by precorrin-6B C5,15-methyltransferase / cobalt-precorrin-6B C5,C15-methyltransferase: cbiET (DESUT3_08130).
11. Cobalt-precorrin 7 => Cobalt-precorrin 8. Cobalt-precorrin 7 + S-Adenosyl-L-methionine <=> Cobalt-precorrin 8 + S-Adenosyl-L-homocysteine (R07775, EC 2.1.1.289). Catalysed by precorrin-6B C5,15-methyltransferase / cobalt-precorrin-6B C5,C15-methyltransferase: cbiET.
12. Cobalt-precorrin 8 <=> Cobyrinate (R05814, EC 5.4.99.60). Catalysed by precorrin-8X/cobalt-precorrin-8 methylmutase: cbiC (DESUT3_08070).
13. Cobyrinate => Cob(II)yrinate a,c diamide. Cobyrinate + 2 L-Glutamine + 2 ATP + 2 H2O <=> Cob(II)yrinate a,c diamide + 2 L-Glutamate + 2 ADP + 2 Orthophosphate (R05815, EC 6.3.5.11). Catalysed by cobyrinic acid a,c-diamide synthase: cbiA (DESUT3_08040).

Heme biosynthesis, plants and bacteria, glutamate => heme (module M00121, partly present):
1. L-Glutamate => L-Glutamyl-tRNA(Glu). tRNA(Glu) + L-Glutamate + ATP <=> L-Glutamyl-tRNA(Glu) + Diphosphate + AMP (R05578, EC 6.1.1.17). Catalysed by glutamyl-tRNA synthetase: gltX (DESUT3_19780).
2. L-Glutamyl-tRNA(Glu) => (S)-4-Amino-5-oxopentanoate. L-Glutamyl-tRNA(Glu) + NADPH + H+ <=> (S)-4-Amino-5-oxopentanoate + tRNA(Glu) + NADP+ (R04109, EC 1.2.1.70). Catalysed by glutamyl-tRNA reductase: hemA (DESUT3_05670).
3. (S)-4-Amino-5-oxopentanoate => 5-Aminolevulinate. 5-Aminolevulinate <=> (S)-4-Amino-5-oxopentanoate (R02272, EC 5.4.3.8). Catalysed by glutamate-1-semialdehyde 2,1-aminomutase: hemL (DESUT3_39960).
4. 5-Aminolevulinate => Porphobilinogen. 2 5-Aminolevulinate <=> Porphobilinogen + 2 H2O (R00036, EC 4.2.1.24). Catalysed by porphobilinogen synthase: hemB (DESUT3_05640).
5. Porphobilinogen => Hydroxymethylbilane. 4 Porphobilinogen + H2O <=> Hydroxymethylbilane + 4 Ammonia (R00084, EC 2.5.1.61). Catalysed by hydroxymethylbilane synthase: hemC (DESUT3_05660).
6. Hydroxymethylbilane => Uroporphyrinogen III. Hydroxymethylbilane <=> Uroporphyrinogen III + H2O (R03165, EC 4.2.1.75). Catalysed by uroporphyrinogen III methyltransferase / synthase: hemD, DESUT3_19590.
7. Uroporphyrinogen III => Coproporphyrinogen III. Uroporphyrinogen III <=> Coproporphyrinogen III + 4 CO2 (R03197, EC 4.1.1.37). Catalysed by uroporphyrinogen decarboxylase: hemE (DESUT3_31710).
8. Coproporphyrinogen III => Protoporphyrinogen IX. Reaction R03220 or R06895. No gene is listed for this step.
9. Protoporphyrinogen IX => Protoporphyrin. Protoporphyrinogen IX + 3 Oxygen <=> Protoporphyrin + 3 Hydrogen peroxide (R03222, EC 1.3.3.4). Catalysed by protoporphyrinogen/coproporphyrinogen III oxidase: hemY (DESUT3_31610).
10. Protoporphyrin => Heme. Protoporphyrin + Fe2+ <=> Heme + 2 H+ (R00310, EC 4.98.1.1). Catalysed by protoporphyrin/coproporphyrin ferrochelatase: hemH (DESUT3_31700).

Riboflavin biosynthesis, plants and bacteria, GTP => riboflavin/FMN/FAD (module M00125, partly present):
1. GTP => 2,5-Diamino-6-(5-phospho-D-ribosylamino)pyrimidin-4(3H)-one. GTP + 4 H2O <=> Formate + 2,5-Diamino-6-(5-phospho-D-ribosylamino)pyrimidin-4(3H)-one + 2 Orthophosphate (R00425, EC 3.5.4.25). Catalysed by 3,4-dihydroxy 2-butanone 4-phosphate synthase / GTP cyclohydrolase II: ribA (DESUT3_18350).
2. 2,5-Diamino-6-(5-phospho-D-ribosylamino)pyrimidin-4(3H)-one => 5-Amino-6-(5'-phosphoribosylamino)uracil. 2,5-Diamino-6-(5-phospho-D-ribosylamino)pyrimidin-4(3H)-one + H2O <=> 5-Amino-6-(5'-phosphoribosylamino)uracil + Ammonia (R03459, EC 3.5.4.26). Catalysed by diaminohydroxyphosphoribosylaminopyrimidine deaminase / 5-amino-6-(5-phosphoribosylamino)uracil reductase: ribD (DESUT3_18330).
3. 5-Amino-6-(5'-phosphoribosylamino)uracil => 5-Amino-6-(5'-phospho-D-ribitylamino)uracil. 5-Amino-6-(5'-phospho-D-ribitylamino)uracil + NADP+ <=> 5-Amino-6-(5'-phosphoribosylamino)uracil + NADPH + H+ (R03458, EC 1.1.1.193). Catalysed by diaminohydroxyphosphoribosylaminopyrimidine deaminase / 5-amino-6-(5-phosphoribosylamino)uracil reductase: ribD.
4. 5-Amino-6-(5'-phospho-D-ribitylamino)uracil => 5-Amino-6-(1-D-ribitylamino)uracil. Reaction R07280. No gene is listed for this step.
5. New starting compound: D-Ribulose 5-phosphate => L-3,4-Dihydroxybutan-2-one 4-phosphate. D-Ribulose 5-phosphate <=> L-3,4-Dihydroxybutan-2-one 4-phosphate + Formate (R07281, EC 4.1.99.12). Catalysed by 3,4-dihydroxy 2-butanone 4-phosphate synthase / GTP cyclohydrolase II: ribA.
